GCA_029023865.1 (dienerlab/2026_strain_course): octane oxidation
Organism: an organism or community that the file does not name
59 reactions and 1 gene.

1. 2,5-dioxopentanoate:NADP+ 5-oxidoreductase (rxn00196_c0), EC 1.2.1.3
   H2O + NADP + 2,5-Dioxopentanoate <=> 2 H+ + NADPH + 2-Oxoglutarate  (cytosol)
   Genes: CP118969_1_2380
   KEGG R00264; MetaNetX MNXR106443

2. Acetaldehyde:NAD+ oxidoreductase (rxn00506_c0), EC 1.2.1.3
   H2O + NAD + Acetaldehyde => 2 H+ + NADH + Acetate  (cytosol)
   Genes: CP118969_1_2380
   KEGG R00710; MetaNetX MNXR95749

3. 3-aminopropanal:NAD+ oxidoreductase (rxn00653_c0), EC 1.2.1.3
   2 H+ + NADH + beta-Alanine <=> H2O + NAD + 3-Aminopropanal  (cytosol)
   Genes: CP118969_1_2380
   KEGG R00904; MetaNetX MNXR95748

4. Butanoate:CoA ligase (AMP-forming) (rxn00873_c0), EC 6.2.1.2, 6.2.1.3
   ATP + CoA + Butyrate => PPi + H+ + AMP + Butyryl-CoA  (cytosol)
   KEGG R01176; MetaNetX MNXR106852

5. Palmitate:CoA ligase (AMP-forming) (rxn00947_c0), EC 6.2.1.2, 6.2.1.3
   ATP + CoA + Palmitate => PPi + H+ + AMP + Palmitoyl-CoA  (cytosol)
   KEGG R01280; MetaNetX MNXR99153

6. D-Glyceraldehyde:NAD+ oxidoreductase (rxn01286_c0), EC 1.2.1.3
   H2O + NAD + D-Glyceraldehyde => 2 H+ + NADH + Glycerate  (cytosol)
   Genes: CP118969_1_2380
   KEGG R01752; MetaNetX MNXR100310

7. 4-Aminobutyraldehyde:NAD+ oxidoreductase (rxn01459_c0), EC 1.2.1.3
   H2O + NADP + 4-Aminobutanal => 2 H+ + NADPH + GABA  (cytosol)
   Genes: CP118969_1_2380
   KEGG R01986; MetaNetX MNXR94991

8. 4-aminobutanal:NAD+ 1-oxidoreductase (rxn01851_c0), EC 1.2.1.3
   H2O + NAD + 4-Aminobutanal => 2 H+ + NADH + GABA  (cytosol)
   Genes: CP118969_1_2380
   KEGG R02549; MetaNetX MNXR95191

9. Indole-3-acetaldehyde:NAD+ oxidoreductase (rxn01937_c0), EC 1.2.1.3
   H2O + NAD + Indoleacetaldehyde <=> 2 H+ + NADH + Indoleacetate  (cytosol)
   Genes: CP118969_1_2380
   KEGG R02678; MetaNetX MNXR95744

10. 2-Propyn-1-al:NAD+ oxidoreductase (rxn02106_c0), EC 1.2.1.3
   H2O + NAD + 2-Propyn-1-al <=> 2 H+ + NADH + Propynoate  (cytosol)
   Genes: CP118969_1_2380
   KEGG R02940; MetaNetX MNXR107839

11. D-Glucuronolactone:NAD+ oxidoreductase (rxn02122_c0), EC 1.2.1.3
   2 H2O + NAD + Glucurone => 3 H+ + NADH + D-Glucarate  (cytosol)
   Genes: CP118969_1_2380
   KEGG R02957; MetaNetX MNXR95753

12. 4-Trimethylammoniobutanal:NAD+ 1-oxidoreductase (rxn02350_c0), EC 1.2.1.3
   H2O + NAD + 4-Trimethylammoniobutanal <=> 2 H+ + NADH + gamma-butyrobetaine  (cytosol)
   Genes: CP118969_1_2380
   KEGG R03283; MetaNetX MNXR108074

13. 3,4-Dihydroxyphenylacetaldehyde:NAD+ oxidoreductase (rxn02364_c0), EC 1.2.1.3
   H2O + NAD + Protocatechuatealdehyde <=> 2 H+ + NADH + Homoprotocatechuate  (cytosol)
   Genes: CP118969_1_2380
   KEGG R03300; MetaNetX MNXR94831

14. (S)-Methylmalonate semialdehyde:NAD+ oxidoreductase (rxn02729_c0), EC 1.2.1.3
   H2O + NAD + 3-Oxo-2-methylpropanoate <=> 2 H+ + NADH + Methylmalonate  (cytosol)
   Genes: CP118969_1_2380

15. Imidazole acetaldehyde:NAD+ oxidoreductase (rxn02853_c0), EC 1.2.1.3
   H2O + NAD + Imidazole acetaldehyde <=> 2 H+ + NADH + 4-Imidazoleacetate  (cytosol)
   Genes: CP118969_1_2380
   KEGG R04065; MetaNetX MNXR95745

16. 3alpha,7alpha-Dihydroxy-5beta-cholestan-26-al:NAD+ oxidoreductase (rxn03106_c0), EC 1.2.1.3
   H2O + NAD + 3alpha,7alpha-Dihydroxy-5beta-cholestan-26-al <=> 2 H+ + NADH + 3alpha,7alpha-Dihydroxy-5beta-cholestanate  (cytosol)
   Genes: CP118969_1_2380
   KEGG R04506; MetaNetX MNXR108934

17. 3,4-Dihydroxymandelaldehyde:NAD+ oxidoreductase (rxn03335_c0), EC 1.2.1.3
   H2O + NAD + 3,4-Dihydroxymandelaldehyde <=> 2 H+ + NADH + Dihydroxymandelic acid  (cytosol)
   Genes: CP118969_1_2380
   KEGG R04882; MetaNetX MNXR109188

18. 3-Methoxy-4-hydroxyphenylglycolaldehyde:NAD+ oxidoreductase (rxn03343_c0), EC 1.2.1.3
   H2O + NAD + 3-Methoxy-4-hydroxyphenylglycolaldehyde <=> 2 H+ + NADH + Vanillylmandelic acid  (cytosol)
   Genes: CP118969_1_2380
   KEGG R04891; MetaNetX MNXR109196

19. 5-Hydroxyindoleacetaldehyde:NAD+ oxidoreductase (rxn03354_c0), EC 1.2.1.3
   H2O + NAD + 5-Hydroxyindoleacetaldehyde <=> 2 H+ + NADH + 5-Hydroxyindoleacetate  (cytosol)
   Genes: CP118969_1_2380
   KEGG R04903; MetaNetX MNXR109205

20. N4-Acetylaminobutanal:NAD+ oxidoreductase (rxn03423_c0), EC 1.2.1.3
   H2O + NAD + N4-Acetylaminobutanal <=> 2 H+ + NADH + 4-Acetamidobutanoate  (cytosol)
   Genes: CP118969_1_2380
   KEGG R05050; MetaNetX MNXR101805

21. Chloroacetaldehyde:NAD+ oxidoreductase (rxn03598_c0), EC 1.2.1.3
   H2O + NAD + 2-Chloroethanal <=> 2 H+ + NADH + Chloroacetic acid  (cytosol)
   Genes: CP118969_1_2380
   KEGG R05286; MetaNetX MNXR109457

22. Aldehyde:NAD+ oxidoreductase (rxn04234_c0), EC 1.2.1.3
   H2O + NAD + Perillaldehyde <=> 2 H+ + NADH + Perillic acid  (cytosol)
   Genes: CP118969_1_2380
   KEGG R06366; MetaNetX MNXR110183

23. FACOAL140(ISO) (rxn05247_c0), EC 6.2.1.2, 6.2.1.3
   ATP + CoA + fa1 => PPi + AMP + fa1coa  (cytosol)

24. FACOAL150(anteiso) (rxn05248_c0), EC 6.2.1.2, 6.2.1.3
   ATP + CoA + fa4 => PPi + AMP + fa4coa  (cytosol)

25. FACOAL150(ISO) (rxn05249_c0), EC 6.2.1.2, 6.2.1.3
   ATP + CoA + fa3 => PPi + AMP + fa3coa  (cytosol)

26. FACOAL160(ISO) (rxn05250_c0), EC 6.2.1.2, 6.2.1.3
   ATP + CoA + fa6 => PPi + AMP + fa6coa  (cytosol)

27. FACOAL170(anteiso) (rxn05251_c0), EC 6.2.1.2, 6.2.1.3
   ATP + CoA + fa12 => PPi + AMP + fa12coa  (cytosol)

28. FACOAL170(ISO) (rxn05252_c0), EC 6.2.1.2, 6.2.1.3
   ATP + CoA + fa11 => PPi + AMP + fa11coa  (cytosol)

29. acyl-coenzyme A ligase (rxn05736_c0), EC 6.2.1.2, 6.2.1.3
   ATP + CoA + Myristic acid => PPi + H+ + AMP + Myristoyl-CoA  (cytosol)

30. fatty-acid-CoA ligase (decanoate transport via vectoral Co-A coupling) (rxn08448_c0), EC 6.2.1.2, 6.2.1.3
   ATP [cytosol] + CoA [cytosol] + H+ [extracellular space] + Decanoate [extracellular space] => PPi [cytosol] + 2 H+ [cytosol] + AMP [cytosol] + Decanoyl-CoA [cytosol]

31. fatty-acid-CoA ligase (dodecanoate transport via vectoral Co-A coupling) (rxn08449_c0), EC 6.2.1.2, 6.2.1.3
   ATP [cytosol] + CoA [cytosol] + H+ [extracellular space] + ddca [extracellular space] => PPi [cytosol] + 2 H+ [cytosol] + AMP [cytosol] + Lauroyl-CoA [cytosol]

32. fatty-acid-CoA ligase (tetradecanoate transport via vectoral Co-A coupling) (rxn08450_c0), EC 6.2.1.2, 6.2.1.3
   ATP [cytosol] + CoA [cytosol] + H+ [extracellular space] + Myristic acid [extracellular space] => PPi [cytosol] + 2 H+ [cytosol] + AMP [cytosol] + Myristoyl-CoA [cytosol]

33. fatty-acid-CoA ligase (tetradecenoate transport via vectoral Co-A coupling) (rxn08451_c0), EC 6.2.1.2, 6.2.1.3
   ATP [cytosol] + CoA [cytosol] + H+ [extracellular space] + tetradecenoate [extracellular space] => PPi [cytosol] + H+ [cytosol] + AMP [cytosol] + Tetradecenoyl-CoA [cytosol]

34. fatty-acid-CoA ligase (hexadecanoate transport via vectoral Co-A coupling) (rxn08452_c0), EC 6.2.1.2, 6.2.1.3
   ATP [cytosol] + CoA [cytosol] + H+ [extracellular space] + Palmitate [extracellular space] => PPi [cytosol] + 2 H+ [cytosol] + AMP [cytosol] + Palmitoyl-CoA [cytosol]

35. fatty-acid-CoA ligase (hexadecenoate transport via vectoral Co-A coupling) (rxn08453_c0), EC 6.2.1.2, 6.2.1.3
   ATP [cytosol] + CoA [cytosol] + H+ [extracellular space] + hexadecenoate [extracellular space] => PPi [cytosol] + H+ [cytosol] + AMP [cytosol] + Hexadecenoyl-CoA [cytosol]

36. fatty-acid-CoA ligase (octadecanoate transport via vectoral Co-A coupling) (rxn08454_c0), EC 6.2.1.2, 6.2.1.3
   ATP [cytosol] + CoA [cytosol] + H+ [extracellular space] + ocdca [extracellular space] => PPi [cytosol] + 2 H+ [cytosol] + AMP [cytosol] + strcoa [cytosol]

37. fatty-acid-CoA ligase (octadecenoate transport via vectoral Co-A coupling) (rxn08455_c0), EC 6.2.1.2, 6.2.1.3
   ATP [cytosol] + CoA [cytosol] + H+ [extracellular space] + octadecenoate [extracellular space] => PPi [cytosol] + H+ [cytosol] + AMP [cytosol] + Octadecenoyl-CoA [cytosol]

38. fatty-acid-CoA ligase (hexanoate transport via vectoral Co-A coupling) (rxn08456_c0), EC 6.2.1.2, 6.2.1.3
   ATP [cytosol] + CoA [cytosol] + H+ [extracellular space] + Hexanoate [extracellular space] => PPi [cytosol] + 2 H+ [cytosol] + AMP [cytosol] + Hexanoyl-CoA [cytosol]

39. fatty-acid-CoA ligase (octanoate transport via vectoral Co-A coupling) (rxn08457_c0), EC 6.2.1.2, 6.2.1.3
   ATP [cytosol] + CoA [cytosol] + H+ [extracellular space] + octanoate [extracellular space] => PPi [cytosol] + 2 H+ [cytosol] + AMP [cytosol] + Octanoyl-CoA [cytosol]

40. fatty-acid--CoA ligase (octadecynoate) (rxn09447_c0), EC 6.2.1.2, 6.2.1.3
   ATP + CoA + octadecynoate => PPi + AMP + Octadecynoyl-CoA  (cytosol)

41. acyl-coenzyme A ligase (rxn09449_c0), EC 6.2.1.2, 6.2.1.3
   ATP + CoA + ocdca => PPi + H+ + AMP + strcoa  (cytosol)
   MetaNetX MNXR99164

42. acyl-coenzyme A ligase (rxn09452_c0), EC 6.2.1.2, 6.2.1.3
   ATP + CoA + ddca => PPi + H+ + AMP + Lauroyl-CoA  (cytosol)
   MetaNetX MNXR120051

43. fatty-acid--CoA ligase (decanoate), peroxisomal (rxn09453_c0), EC 6.2.1.2, 6.2.1.3
   ATP + CoA + Decanoate => PPi + H+ + AMP + Decanoyl-CoA  (cytosol)
   MetaNetX MNXR118203

44. 1-octanal dehydrogenase (NAD+) (rxn09975_c0), EC 1.2.1.3
   H2O + NAD + octanal <=> 2 H+ + NADH + octanoate  (cytosol)
   Genes: CP118969_1_2380
   MetaNetX MNXR95760

45. octanoyl-CoA ligase (rxn09444_c0), EC 6.2.1.2, 6.2.1.3
   ATP + CoA + octanoate => PPi + H+ + AMP + Octanoyl-CoA  (cytosol)
   MetaNetX MNXR99205

46. fatty aldehyde dehydrogenase (rxn19124_c0), EC 1.2.1.3
   H2O + NAD + 1-Octanal <=> 2 H+ + NADH + octanoate  (cytosol)
   Genes: CP118969_1_2380

47. fatty-acid--CoA ligase (Iso-C16:1) (rxn10019_c0), EC 6.2.1.2, 6.2.1.3
   ATP + CoA + Fatty acid (Iso-C16:1) <=> PPi + H+ + AMP + Iso-C16:1 CoA  (cytosol)

48. fatty-acid--CoA ligase (anteiso-C17:1) (rxn10020_c0), EC 6.2.1.2, 6.2.1.3
   ATP + CoA + Fatty acid (Anteiso-C17:1) <=> PPi + H+ + AMP + Anteiso-C17:1 CoA  (cytosol)

49. fatty-acid--CoA ligase (Iso-C17:1) (rxn10021_c0), EC 6.2.1.2, 6.2.1.3
   ATP + CoA + Fatty acid (Iso-C17:1) <=> PPi + H+ + AMP + Iso-C17:1 CoA  (cytosol)

50. fatty-acid--CoA ligase (Iso-C14:0) (rxn10404_c0), EC 6.2.1.2, 6.2.1.3
   ATP + CoA + fa1 => PPi + AMP + Iso-C14:0 CoA  (cytosol)

51. fatty-acid--CoA ligase (anteiso-C15:0) (rxn10405_c0), EC 6.2.1.2, 6.2.1.3
   ATP + CoA + fa4 => PPi + AMP + Anteiso-C15:0 CoA  (cytosol)

52. fatty-acid--CoA ligase (Iso-C15:0) (rxn10406_c0), EC 6.2.1.2, 6.2.1.3
   ATP + CoA + fa3 => PPi + AMP + Iso-C15:0 CoA  (cytosol)

53. fatty-acid--CoA ligase (Iso-C16:0) (rxn10407_c0), EC 6.2.1.2, 6.2.1.3
   ATP + CoA + fa6 => PPi + AMP + Iso-C16:0 CoA  (cytosol)

54. fatty-acid--CoA ligase (Iso-C17:0) (rxn10409_c0), EC 6.2.1.2, 6.2.1.3
   ATP + CoA + fa11 => PPi + AMP + Iso-C17:0 CoA  (cytosol)

55. octanal dehydrogenase (rxn12234_c0), EC 1.2.1.3
   H2O + NAD + 1-Octanal => 2 H+ + NADH + octanoate  (cytosol)
   Genes: CP118969_1_2380
   MetaNetX MNXR95760

56. acyl coa transferase (c18:1(c9)) (rxn12282_c0), EC 6.2.1.2, 6.2.1.3
   ATP + CoA + Oleate => PPi + H+ + AMP + cis-octadec-9-enoyl-coa  (cytosol)
   MetaNetX MNXR122919

57. aldehyde dehydrogenase, putative / antiquitin, putative (rxn31363_c0), EC 1.2.1.3
   H2O + NADP + Acetaldehyde => 2 H+ + NADPH + Acetate  (cytosol)
   Genes: CP118969_1_2380

58. 3-Butyn-1-al:NAD+ oxidoreductase (rxn33160_c0), EC 1.2.1.3
   H2O + NAD + 3-Butyn-1-al <=> 2 H+ + NADH + 3-Butynoate  (cytosol)
   Genes: CP118969_1_2380

59. ALDEHYDE DEHYDROGENASE (rxn38862_c0), EC 1.2.1.3
   H2O + NAD + 2-Oxopropanal => 2 H+ + Pyruvate + NADH  (cytosol)
   Genes: CP118969_1_2380